# Cardiolipin Biosynthesis CL(18:4(6Z,9Z,12Z,15Z)/18:4(6Z,9Z,12Z,15Z)/16:1(9Z)/18:4(6Z,9Z,12Z,15Z)) (PW303792)

Organism: Mus musculus
Category: Metabolic
Propagated by homology from PW221749

## Reactions among these elements
1. Dihydroxyacetone phosphate + NADH => Glycerol 3-phosphate + NAD; catalyst: Glycerol-3-phosphate dehydrogenase [NAD(+)], cytoplasmic (Gpd1)
2. Stearidonoyl-CoA + Glycerol 3-phosphate => Coenzyme A + LysoPA(18:4(6Z,9Z,12Z,15Z)/0:0); catalyst: Glycerol-3-phosphate acyltransferase (Gpam)
3. LysoPA(18:4(6Z,9Z,12Z,15Z)/0:0) + Stearidonoyl-CoA => Coenzyme A + PA(18:4(6Z,9Z,12Z,15Z)/18:4(6Z,9Z,12Z,15Z)); catalyst: 1-Acyl-sn-glycerol-3-phosphate acyltransferase epsilon

## Proteins
Glycerol-3-phosphate dehydrogenase [NAD(+)], cytoplasmic (Gpd1, P13707); Glycerol-3-phosphate dehydrogenase [NAD(+)], cytoplasmic (Gpd1, Q5DTS5); 1-Acyl-sn-glycerol-3-phosphate acyltransferase epsilon (Agpat5, Q9D1E8); 1-acyl-sn-glycerol-3-phosphate acyltransferase epsilon (Agpat5, Q8CGN6); Phosphatidate cytidylyltransferase 2 (Cds2, Q99L43); Phosphatidate cytidylyltransferase 2 (Cds2, Q6NSU1); CDP-diacylglycerol--glycerol-3-phosphate 3-phosphatidyltransferase, mitochondrial (Pgs1, Q8BHF7); CDP-diacylglycerol--glycerol-3-phosphate 3-phosphatidyltransferase, mitochondrial (Pgs1, Q8R4R7); Phosphatidylglycerophosphatase and protein-tyrosine phosphatase 1 (Ptpmt1, Q66GT5); Phosphatidylglycerophosphatase and protein-tyrosine phosphatase 1 (Ptpmt1, Q9D622); Glycerol-3-phosphate acyltransferase; Cardiolipin synthase

## Genes in the diagram
Gpam, Crls1

## Metabolites
Coenzyme A; Cytidine monophosphate; Cytidine triphosphate; Dihydroxyacetone phosphate; Glycerol 3-phosphate; Hydrogen Ion; LysoPA(18:4(6Z,9Z,12Z,15Z)/0:0); NAD; NADH; PA(18:4(6Z,9Z,12Z,15Z)/18:4(6Z,9Z,12Z,15Z)); PG(16:0/16:0); Phosphate; Pyrophosphate; Stearidonoyl-CoA; Water

## Summary
Cardiolipin (CL) is an important component of the inner mitochondrial membrane where it constitutes about 20% of the total lipid composition. It is essential for the optimal function of numerous enzymes that are involved in mitochondrial energy metabolism (Wikipedia). Cardiolipin biosynthesis occurs mainly in the mitochondria, but there also exists an alternative synthesis route for CDP-diacylglycerol that takes place in the endoplasmic reticulum. This second route may supplement this pathway. All membrane-localized enzymes are coloured dark green in the image. First, dihydroxyacetone phosphate (or glycerone phosphate) from glycolysis is used by the cytosolic enzyme glycerol-3-phosphate dehydrogenase [NAD(+)] to synthesize sn-glycerol 3-phosphate. Second, the mitochondrial outer membrane enzyme glycerol-3-phosphate acyltransferase esterifies an acyl-group to the sn-1 position of sn-glycerol 3-phosphate to form 1-acyl-sn-glycerol 3-phosphate (lysophosphatidic acid or LPA). Third, the enzyme 1-acyl-sn-glycerol-3-phosphate acyltransferase converts LPA into phosphatidic acid (PA or 1,2-diacyl-sn-glycerol 3-phosphate) by esterifying an acyl-group to the sn-2 position of the glycerol backbone. PA is then transferred to the inner mitochondrial membrane to continue cardiolipin synthesis. Fourth, magnesium-dependent phosphatidate cytidylyltransferase catalyzes the conversion of PA into CDP-diacylglycerol. Fifth, CDP-diacylglycerol--glycerol-3-phosphate 3-phosphatidyltransferase synthesizes phosphatidylglycerophosphate (PGP). Sixth, phosphatidylglycerophosphatase and protein-tyrosine phosphatase dephosphorylates PGP to form phosphatidylglycerol (PG). Last, cardiolipin synthase catalyzes the synthesis of cardiolipin by transferring a phosphatidyl group from a second CDP-diacylglycerol to PG. It requires a divalent metal cation cofactor.